One subsystem of AGORA 1.03 Alistipes putredinis DSM 17216, a genome-scale metabolic model of Alistipes putredinis DSM 17216: 11 reactions and 8 genes.

1. Adenosylhomocysteinase
   S-Adenosyl-L-homocysteine + H2O ⇌ Adenosine + L-homocysteine  (cytosol)
   Genes: g.1522.peg.1626

2. O-Acetyl-L-homoserine acetate-lyase
   O-Acetyl-L-homoserine + Reduced thioredoxin + thiosulfate(2-) ⇌ acetate + H+ + L-homocysteine + Sulfite + Oxidized thioredoxin  (cytosol)
   Genes: g.1522.peg.1611

3. cysteine synthase (Thiosulfate)
   O-Acetyl-L-serine + Reduced thioredoxin + thiosulfate(2-) ⇌ acetate + L-cysteine + H+ + Sulfite + Oxidized thioredoxin  (cytosol)

4. Methionine Synthase, EC 2.1.1.13
   5-Methyltetrahydrofolate + L-homocysteine → H+ + L-methionine + 5,6,7,8-Tetrahydrofolate  (cytosol)
   Genes: g.1522.peg.533

5. Methionine Adenosyltransferase, EC 2.5.1.6
   ATP + H2O + L-methionine → S-Adenosyl-L-methionine + phosphate + Diphosphate  (cytosol)
   Genes: g.1522.peg.48

6. homoserine O-trans-acetylase, EC 2.3.1.31
   Acetyl-CoA + L-homoserine ⇌ O-Acetyl-L-homoserine + CoA  (cytosol)
   Genes: g.1522.peg.1924

7. O-acetylhomoserine (thiol)-lyase, EC 2.5.1.49
   O-Acetyl-L-homoserine + Hydrogen sulfide → acetate + H+ + L-homocysteine  (cytosol)
   Genes: g.1522.peg.1611

8. Serine acetyltransferase (EC 2.3.1.30)
   Acetyl-CoA + L-serine → O-Acetyl-L-serine + CoA  (cytosol)
   Genes: g.1522.peg.1087 or g.1522.peg.1094

9. cysteine synthase, EC 2.5.1.47, 2.5.1.65
   O-Acetyl-L-serine + Hydrogen sulfide → acetate + L-cysteine + H+  (cytosol)

10. O-succinylhomoserine lyase (H2S), irreversible, EC 2.5.1.-, 2.5.1.48
   Hydrogen sulfide + O-Succinyl-L-homoserine → H+ + L-homocysteine + Succinate  (cytosol)
   Genes: g.1522.peg.1611

11. L-Serine Ammonia-Lyase Ec:4.3.1.17
   L-serine → Ammonium + pyruvate  (cytosol)
   Genes: g.1522.peg.1638

Subsystem: Methionine and cysteine metabolism